AGORA 1.03 Eggerthella lenta DSM 2243: Terpenoid backbone biosynthesis
Organism: Eggerthella lenta DSM 2243
15 reactions and 7 genes.

1. 1-deoxy-D-xylulose 5-phosphate synthase, EC 2.2.1.7
   Glyceraldehyde 3-phosphate + H+ + pyruvate -> CO2 + 1-deoxy-D-xylulose 5-phosphate  (cytosol)
   Genes: g.1738.peg.2796

2. 1-deoxy-D-xylulose reductoisomerase, reversible
   1-deoxy-D-xylulose 5-phosphate + H+ + NADPH <-> 2-C-methyl-D-erythritol 4-phosphate + NADP+  (cytosol)
   Genes: g.1738.peg.2915

3. 2-C-methyl-D-erythritol 4-phosphate cytidylyltransferase, EC 2.7.7.60
   2-C-methyl-D-erythritol 4-phosphate + CTP + H+ -> 4-(cytidine 5-diphospho)-2-C-methyl-D-erythritol + Diphosphate  (cytosol)

4. 4-(cytidine 5-diphospho)-2-C-methyl-D-erythritol kinase, EC 2.7.1.148
   4-(cytidine 5-diphospho)-2-C-methyl-D-erythritol + ATP -> 2-phospho-4-(cytidine 5-diphospho)-2-C-methyl-D-erythritol + ADP + H+  (cytosol)
   Genes: g.1738.peg.844

5. 2-C-methyl-D-erythritol 2,4-cyclodiphosphate synthase, EC 4.6.1.12
   2-phospho-4-(cytidine 5-diphospho)-2-C-methyl-D-erythritol -> 2-C-methyl-D-erythritol 2,4-cyclodiphosphate + CMP  (cytosol)

6. 2C-methyl-D-erythritol 2,4 cyclodiphosphate dehydratase
   2-C-methyl-D-erythritol 2,4-cyclodiphosphate + NADH -> 1-hydroxy-2-methyl-2-(E)-butenyl 4-diphosphate + H2O + NAD+  (cytosol)
   Genes: g.1738.peg.2366

7. 1-hydroxy-2-methyl-2-(E)-butenyl 4-diphosphate reductase (dmpp), EC 1.17.1.2
   1-hydroxy-2-methyl-2-(E)-butenyl 4-diphosphate + H+ + NADH -> Dimethylallyl diphosphate + H2O + NAD+  (cytosol)
   Genes: g.1738.peg.1356

8. 4-hydroxy-3-methylbut-2-enyl diphosphate reductase (NADP), reversible
   1-hydroxy-2-methyl-2-(E)-butenyl 4-diphosphate + H+ + NADPH <-> Dimethylallyl diphosphate + H2O + NADP+  (cytosol)
   Genes: g.1738.peg.1356

9. 1-hydroxy-2-methyl-2-(E)-butenyl 4-diphosphate reductase (ipdp), EC 1.17.1.2
   1-hydroxy-2-methyl-2-(E)-butenyl 4-diphosphate + H+ + NADH -> H2O + Isopentenyl diphosphate + NAD+  (cytosol)
   Genes: g.1738.peg.1356

10. geranylgeranyltranstransferase, EC 2.5.1.81
   2-trans,6-trans,10-trans-geranylgeranyl diphosphate(3-) + Isopentenyl diphosphate -> all-trans-Pentaprenyl diphosphate + Diphosphate  (cytosol)
   Genes: g.1738.peg.1696

11. trans-pentaprenyltranstransferase, EC 2.5.1.-
   Isopentenyl diphosphate + all-trans-Pentaprenyl diphosphate -> all-trans-Hexaprenyl diphosphate + Diphosphate  (cytosol)
   Genes: g.1738.peg.1696

12. trans-hexaprenyltranstransferase, EC 2.5.1.-
   all-trans-Hexaprenyl diphosphate + Isopentenyl diphosphate -> all-trans-Heptaprenyl diphosphate + Diphosphate  (cytosol)
   Genes: unknown gene and g.1738.peg.1696

13. all-trans-Heptaprenyltransferase
   all-trans-Heptaprenyl diphosphate + Isopentenyl diphosphate -> all-trans-Octaprenyl diphosphate + Diphosphate  (cytosol)

14. di-trans,poly-cis-Decaprenyl-diphosphate:isopentenyl-diphosphate
   7 Isopentenyl diphosphate + trans,trans,cis-Geranylgeranyl diphosphate -> 7 Diphosphate + Undecaprenyl diphosphate  (cytosol)
   Genes: g.1738.peg.2367

15. isopentenyl-diphosphateNAD(P)+ oxidoreductase
   1-hydroxy-2-methyl-2-(E)-butenyl 4-diphosphate + H+ + NADPH -> H2O + Isopentenyl diphosphate + NADP+  (cytosol)
   Genes: g.1738.peg.1356